Cardiolipin Biosynthesis CL(22:5(7Z,10Z,13Z,16Z,19Z)/20:2(11Z,14Z)/20:5(5Z,8Z,11Z,14Z,17Z)/18:4(6Z,9Z,12Z,15Z)) (SMP0330823)

Organism: Mus musculus
Category: Metabolite Pathway / Metabolic

Summary
Cardiolipin (CL) is an important component of the inner mitochondrial membrane where it constitutes about 20% of the total lipid composition. It is essential for the optimal function of numerous enzymes that are involved in mitochondrial energy metabolism (Wikipedia). Cardiolipin biosynthesis occurs mainly in the mitochondria, but there also exists an alternative synthesis route for CDP-diacylglycerol that takes place in the endoplasmic reticulum. This second route may supplement this pathway. All membrane-localized enzymes are coloured dark green in the image. First, dihydroxyacetone phosphate (or glycerone phosphate) from glycolysis is used by the cytosolic enzyme glycerol-3-phosphate dehydrogenase [NAD(+)] to synthesize sn-glycerol 3-phosphate. Second, the mitochondrial outer membrane enzyme glycerol-3-phosphate acyltransferase esterifies an acyl-group to the sn-1 position of sn-glycerol 3-phosphate to form 1-acyl-sn-glycerol 3-phosphate (lysophosphatidic acid or LPA). Third, the enzyme 1-acyl-sn-glycerol-3-phosphate acyltransferase converts LPA into phosphatidic acid (PA or 1,2-diacyl-sn-glycerol 3-phosphate) by esterifying an acyl-group to the sn-2 position of the glycerol backbone. PA is then transferred to the inner mitochondrial membrane to continue cardiolipin synthesis. Fourth, magnesium-dependent phosphatidate cytidylyltransferase catalyzes the conversion of PA into CDP-diacylglycerol. Fifth, CDP-diacylglycerol--glycerol-3-phosphate 3-phosphatidyltransferase synthesizes phosphatidylglycerophosphate (PGP). Sixth, phosphatidylglycerophosphatase and protein-tyrosine phosphatase dephosphorylates PGP to form phosphatidylglycerol (PG). Last, cardiolipin synthase catalyzes the synthesis of cardiolipin by transferring a phosphatidyl group from a second CDP-diacylglycerol to PG. It requires a divalent metal cation cofactor.

References
PMID 3027100, PMID 3755721, PMID 3015943, PMID 1721057, PMID 16682971, PMID 16141072